A KEGG organism pathway
Organism: Pseudomonas nunensis (Prokaryotes > Bacteria > other Gammaproteobacteria > Pseudomonas)
The steps and any description are KEGG's general ones. This genome's genes are matched to them by orthology.
Only part of this genome's gene assignments is listed here. (part 7 of 8)

Further reactions
* Cytidine <=> Cytosine. Cytidine + Orthophosphate <=> Cytosine + alpha-D-Ribose 1-phosphate (R02296, EC 2.4.2.2). Catalysed by purine/pyrimidine-nucleoside phosphorylase: NK667_04905.
* CDP <=> CMP. ATP + CMP <=> ADP + CDP (R00512, EC 2.7.4.25). Catalysed by CMP/dCMP kinase: cmk (NK667_03975).
* dCTP <=> dUTP. dCTP + H2O <=> dUTP + Ammonia (R02325, EC 3.5.4.13). Catalysed by dCTP deaminase: dcd (NK667_21100).
* dUDP <=> dUMP. ATP + dUMP <=> ADP + dUDP (R02098, EC 2.7.4.9). Catalysed by dTMP kinase: tmk.
* L-Serine <=> Dehydroalanine. L-Serine <=> Dehydroalanine + H2O (R00590, EC 4.3.1.17). Catalysed by L-serine dehydratase: NK667_02310.
* L-Serine <=> 5,10-Methylenetetrahydromethanopterin. L-Serine + 5,6,7,8-Tetrahydromethanopterin <=> 5,10-Methylenetetrahydromethanopterin + Glycine + H2O (R09099, EC 2.1.2.1). Catalysed by glycine hydroxymethyltransferase: NK667_30040, NK667_32030.
* D-Glycerate <=> 2-Hydroxy-3-oxopropanoate. D-Glycerate + NAD+ <=> 2-Hydroxy-3-oxopropanoate + NADH + H+ (R01745, EC 1.1.1.60). Catalysed by 2-hydroxy-3-oxopropionate reductase: NK667_18970.
* D-Glycerate <=> 2-Hydroxy-3-oxopropanoate. D-Glycerate + NADP+ <=> 2-Hydroxy-3-oxopropanoate + NADPH + H+ (R01747, EC 1.1.1.60). Catalysed by 2-hydroxy-3-oxopropionate reductase: NK667_18970.
* N-Acetyl-D-glucosamine <=> N-Acetyl-alpha-D-glucosamine 1-phosphate. N-Acetyl-D-glucosamine + ATP <=> N-Acetyl-alpha-D-glucosamine 1-phosphate + ADP (R08968, EC 2.7.1.162, 2.7.1.-). Catalysed by N-acetylmuramate 1-kinase: NK667_30445.
* Chitobiose <=> N-Acetyl-D-glucosamine. Chitobiose + H2O <=> 2 N-Acetyl-D-glucosamine (R00022, EC 3.2.1.52). Catalysed by beta-N-acetylhexosaminidase: nagZ (NK667_17520).
* Uroporphyrinogen I <=> Coproporphyrinogen I. Uroporphyrinogen I <=> Coproporphyrinogen I + 4 CO2 (R04972, EC 4.1.1.37). Catalysed by uroporphyrinogen decarboxylase: hemE.
* Heme <=> Heme O. Heme + H2O + trans,trans-Farnesyl diphosphate <=> Heme O + Diphosphate (R07411, EC 2.5.1.141). Catalysed by heme o synthase: cyoE (NK667_00765), cyoE (NK667_26885).
* Hydroxyproline <=> L-1-Pyrroline-3-hydroxy-5-carboxylate. Hydroxyproline + NAD+ <=> L-1-Pyrroline-3-hydroxy-5-carboxylate + NADH + H+ (R03291, EC 1.5.1.2). Catalysed by pyrroline-5-carboxylate reductase: proC.
* Hydroxyproline <=> L-1-Pyrroline-3-hydroxy-5-carboxylate. Hydroxyproline + NADP+ <=> L-1-Pyrroline-3-hydroxy-5-carboxylate + NADPH + H+ (R03293, EC 1.5.1.2). Catalysed by pyrroline-5-carboxylate reductase: proC.
* alpha-D-Ribose 1-phosphate <=> D-Ribose 5-phosphate (R01057, EC 5.4.2.2). Catalysed by phosphoglucomutase: pgm.
* UMP <=> UTP. UTP + H2O <=> UMP + Diphosphate (R00662, EC 3.6.1.9, 3.6.1.-). Catalysed by nucleoside triphosphate diphosphatase: mazG; nucleoside triphosphate pyrophosphatase: NK667_22930; UTP pyrophosphatase: NK667_29820.
* UMP <=> Uridine. UMP + H2O <=> Uridine + Orthophosphate (R00963, EC 3.1.3.5). Catalysed by 5'-nucleotidase: NK667_04250; 5'/3'-nucleotidase: surE.
* UMP <=> Uracil. UMP + Diphosphate <=> Uracil + 5-Phospho-alpha-D-ribose 1-diphosphate (R00966, EC 2.4.2.9). Catalysed by uracil phosphoribosyltransferase: upp (NK667_00345); pyrimidine operon attenuation protein / uracil phosphoribosyltransferase: pyrR (NK667_29515).
* UMP <=> Uracil. UMP + H2O <=> Uracil + D-Ribose 5-phosphate (R12955, EC 3.2.2.10). Catalysed by pyrimidine/purine-5'-nucleotide nucleosidase: ppnN.
* Riboflavin <=> FMN. FMN + H2O <=> Riboflavin + Orthophosphate (R00548, EC 3.1.3.102). Catalysed by FMN hydrolase / 5-amino-6-(5-phospho-D-ribitylamino)uracil phosphatase: NK667_28535.
* Thiamin diphosphate <=> Thiamin monophosphate. Thiamin diphosphate + H2O <=> Thiamin monophosphate + Orthophosphate (R00615, EC 3.6.1.-). Catalysed by ribosome biogenesis GTPase / thiamine phosphate phosphatase: rsgA.
* Thiamin diphosphate <=> Thiamin triphosphate. Thiamin diphosphate + ADP <=> Thiamin triphosphate + AMP (R11319, EC 2.7.4.3). Catalysed by adenylate kinase: adk.
* Inositol 1-phosphate <=> myo-Inositol. Inositol 1-phosphate + H2O <=> myo-Inositol + Orthophosphate (R01185, EC 3.1.3.25). Catalysed by myo-inositol-1(or 4)-monophosphatase: suhB.
* myo-Inositol <=> 2,4,6/3,5-Pentahydroxycyclohexanone. myo-Inositol + NAD+ <=> 2,4,6/3,5-Pentahydroxycyclohexanone + NADH + H+ (R01183, EC 1.1.1.18). Catalysed by myo-inositol 2-dehydrogenase / D-chiro-inositol 1-dehydrogenase: NK667_08705.
* 2,4,6/3,5-Pentahydroxycyclohexanone <=> 3D-3,5/4-Trihydroxycyclohexane-1,2-dione. 2,4,6/3,5-Pentahydroxycyclohexanone <=> 3D-3,5/4-Trihydroxycyclohexane-1,2-dione + H2O (R02782, EC 4.2.1.44). Catalysed by inosose dehydratase: iolE (NK667_08680).
* Triacylated phosphatidyl-myo-inositol dimannoside <=> Triacylated phosphatidyl-myo-inositol trimannoside. GDP-D-mannose + Triacylated phosphatidyl-myo-inositol dimannoside <=> GDP + Triacylated phosphatidyl-myo-inositol trimannoside (R11994, EC 2.4.1.-). Catalysed by alpha-1,6-mannosyltransferase: NK667_02110.
* 4-Hydroxybenzoate <=> 3,4-Dihydroxybenzoate. 4-Hydroxybenzoate + Oxygen + NADPH + H+ <=> 3,4-Dihydroxybenzoate + NADP+ + H2O (R01298, EC 1.14.13.2). Catalysed by p-hydroxybenzoate 3-monooxygenase: pobA (NK667_01870).
* 2-Polyprenyl-6-methoxyphenol <=> 2-Polyprenyl-6-methoxy-1,4-benzoquinone. 2-Polyprenyl-6-methoxyphenol + Oxygen <=> 2-Polyprenyl-6-methoxy-1,4-benzoquinone + H2O (R08773, EC 1.14.13.-). Catalysed by 2-octaprenyl-6-methoxyphenol hydroxylase: ubiH.
* 2-Polyprenyl-6-methoxy-1,4-benzoquinone <=> 2-Polyprenyl-3-methyl-6-methoxy-1,4-benzoquinone. 2-Polyprenyl-6-methoxy-1,4-benzoquinone + S-Adenosyl-L-methionine <=> 2-Polyprenyl-3-methyl-6-methoxy-1,4-benzoquinone + S-Adenosyl-L-homocysteine (R08774). Catalysed by demethylmenaquinone methyltransferase / 2-methoxy-6-polyprenyl-1,4-benzoquinol methylase: ubiE.
* 2-Polyprenyl-3-methyl-6-methoxy-1,4-benzoquinone <=> 2-Polyprenyl-3-methyl-5-hydroxy-6-methoxy-1,4-benzoquinone. 2-Polyprenyl-3-methyl-6-methoxy-1,4-benzoquinone + Reduced acceptor + Oxygen <=> 2-Polyprenyl-3-methyl-5-hydroxy-6-methoxy-1,4-benzoquinone + Acceptor + H2O (R08775, EC 1.14.13.-). Catalysed by 3-demethoxyubiquinol 3-hydroxylase: coq7.
* Links Ubiquinol and Ubiquinone. 2 Ubiquinol + Oxygen + 4 H+ <=> 2 Ubiquinone + 2 H2O + 4 H+ (R11325, EC 7.1.1.7). Catalysed by cytochrome bd ubiquinol oxidase subunit II: cydB (NK667_04645), cydB (NK667_31950).
* Links Ubiquinol and Ubiquinone. 2 Ubiquinol + Oxygen + 8 H+ <=> 2 Ubiquinone + 2 H2O + 8 H+ (R11335, EC 7.1.1.3). Catalysed by cytochrome o ubiquinol oxidase subunit II: cyoA (NK667_00745); cytochrome o ubiquinol oxidase subunit I: cyoB (NK667_00750).
* UDP-N-acetylmuramoyl-L-alanyl-D-glutamyl-6-carboxy-L-lysyl-D-alanyl-D-alanine <=> Undecaprenyl-diphospho-N-acetylmuramoyl-L-alanyl-D-glutamyl-meso-2,6-diaminopimeloyl-D-alanyl-D-alanine. UDP-N-acetylmuramoyl-L-alanyl-D-glutamyl-6-carboxy-L-lysyl-D-alanyl-D-alanine + di-trans,poly-cis-Undecaprenyl phosphate <=> UMP + Undecaprenyl-diphospho-N-acetylmuramoyl-L-alanyl-D-glutamyl-meso-2,6-diaminopimeloyl-D-alanyl-D-alanine (R05630, EC 2.7.8.13). Catalysed by phospho-N-acetylmuramoyl-pentapeptide-transferase: mraY (NK667_00615).
* Undecaprenyl-diphospho-N-acetylmuramoyl-L-alanyl-D-glutamyl-meso-2,6-diaminopimeloyl-D-alanyl-D-alanine <=> Undecaprenyl-diphospho-N-acetylmuramoyl-(N-acetylglucosamine)-L-alanyl-D-glutamyl-meso-2,6-diaminopimeloyl-D-alanyl-D-alanine. Undecaprenyl-diphospho-N-acetylmuramoyl-L-alanyl-D-glutamyl-meso-2,6-diaminopimeloyl-D-alanyl-D-alanine + UDP-N-acetyl-alpha-D-glucosamine <=> Undecaprenyl-diphospho-N-acetylmuramoyl-(N-acetylglucosamine)-L-alanyl-D-glutamyl-meso-2,6-diaminopimeloyl-D-alanyl-D-alanine + UDP (R05032, EC 2.4.1.227). Catalysed by UDP-N-acetylglucosamine--N-acetylmuramyl-(pentapeptide) pyrophosphoryl-undecaprenol N-acetylglucosamine transferase: murG (NK667_00630).
* UDP-glucose <=> D-Glucose 1-phosphate. UDP-glucose + H2O <=> UMP + D-Glucose 1-phosphate (R00287, EC 3.6.1.9). Catalysed by nucleoside triphosphate diphosphatase: mazG.
* alpha,alpha'-Trehalose 6-phosphate <=> D-Glucose. H2O + alpha,alpha'-Trehalose 6-phosphate <=> D-Glucose + D-Glucose 6-phosphate (R00837, EC 3.2.1.93). Catalysed by trehalose-6-phosphate hydrolase: treC (NK667_01255).
* Cellobiose <=> D-Glucose. Cellobiose + H2O <=> 2 D-Glucose (R00306, EC 3.2.1.21). Catalysed by beta-glucosidase: bglX.
* Cellodextrin <=> Cellobiose. Cellodextrin + (n-2) H2O <=> (n-2) D-Glucose + Cellobiose (R02887, EC 3.2.1.21). Catalysed by beta-glucosidase: bglX.
* beta-D-Glucoside <=> D-Glucose. beta-D-Glucoside + H2O <=> D-Glucose + ROH (R03527, EC 3.2.1.21). Catalysed by beta-glucosidase: bglX.
* D-Glucuronolactone <=> D-Glucarate. D-Glucuronolactone + NAD+ + 2 H2O <=> D-Glucarate + NADH + H+ (R02957, EC 1.2.1.3). Catalysed by aldehyde dehydrogenase (NAD+): NK667_09900, NK667_11075.
* D-Glucarate <=> 5-Dehydro-4-deoxy-D-glucarate. D-Glucarate <=> 5-Dehydro-4-deoxy-D-glucarate + H2O (R02752, EC 4.2.1.40). Catalysed by glucarate dehydratase: gudD (NK667_05975).
* 5-Dehydro-4-deoxy-D-glucarate <=> 2,5-Dioxopentanoate. 5-Dehydro-4-deoxy-D-glucarate <=> 2,5-Dioxopentanoate + H2O + CO2 (R02279, EC 4.2.1.41). Catalysed by 5-dehydro-4-deoxyglucarate dehydratase: kdgD (NK667_23000).
* 2,5-Dioxopentanoate <=> 2-Oxoglutarate. 2,5-Dioxopentanoate + NAD+ + H2O <=> 2-Oxoglutarate + NADH + H+ (R11768, EC 1.2.1.-). Catalysed by alpha-ketoglutaric semialdehyde dehydrogenase: NK667_22995.
* D-Glucarate <=> 2-Dehydro-3-deoxy-D-glucarate. D-Glucarate <=> 2-Dehydro-3-deoxy-D-glucarate + H2O (R08056, EC 4.2.1.40). Catalysed by glucarate dehydratase: gudD.
* Toluate <=> cis-1,2-Dihydroxy-4-methylcyclohexa-3,5-diene-1-carboxylate. Toluate + Oxygen + NADPH + H+ <=> cis-1,2-Dihydroxy-4-methylcyclohexa-3,5-diene-1-carboxylate + NADP+ (R05291, EC 1.14.12.-). Catalysed by benzoate/toluate 1,2-dioxygenase subunit alpha: benA; benzoate/toluate 1,2-dioxygenase subunit beta: benB; benzoate/toluate 1,2-dioxygenase reductase component: benC.
* cis-1,2-Dihydroxy-4-methylcyclohexa-3,5-diene-1-carboxylate <=> 4-Methylcatechol. cis-1,2-Dihydroxy-4-methylcyclohexa-3,5-diene-1-carboxylate + NADP+ <=> 4-Methylcatechol + CO2 + NADPH + H+ (R05293, EC 1.3.1.67). Catalysed by dihydroxycyclohexadiene carboxylate dehydrogenase: NK667_09060.
* Indole-3-acetaldehyde <=> Indole-3-acetate. Indole-3-acetaldehyde + NAD+ + H2O <=> Indole-3-acetate + NADH + H+ (R02678, EC 1.2.1.3). Catalysed by aldehyde dehydrogenase (NAD+): NK667_09900, NK667_11075.
* (Indol-3-yl)acetamide <=> Indole-3-acetate. (Indol-3-yl)acetamide + H2O <=> Indole-3-acetate + Ammonia (R03096, EC 3.5.1.4). Catalysed by amidase: NK667_08060, NK667_14865, NK667_20180.
* 3-Indoleacetonitrile <=> Indole-3-acetate. 3-Indoleacetonitrile + 2 H2O <=> Indole-3-acetate + Ammonia (R03093, EC 3.5.5.1). Catalysed by nitrilase: NK667_08445, NK667_12155.
* 4-Hydroxybenzoyl-CoA <=> 4-Hydroxybenzoate. 4-Hydroxybenzoyl-CoA + H2O <=> 4-Hydroxybenzoate + CoA (R01301, EC 3.1.2.23). Catalysed by 4-hydroxybenzoyl-CoA thioesterase: ybgC (NK667_02240).
* 3,4-Dihydroxyphenylacetaldehyde <=> 3,4-Dihydroxyphenylacetate. 3,4-Dihydroxyphenylacetaldehyde + NAD+ + H2O <=> 3,4-Dihydroxyphenylacetate + NADH + H+ (R03300, EC 1.2.1.39). Catalysed by phenylacetaldehyde dehydrogenase: NK667_05305.
* 3-Hydroxyanthranilate <=> Cinnavalininate. 2 3-Hydroxyanthranilate + 4 Oxygen <=> Cinnavalininate + 2 Superoxide + 2 Hydrogen peroxide + 2 H+ (R02670, EC 1.11.1.21, 1.11.1.6). Catalysed by catalase: NK667_06330, katE (NK667_26910), NK667_30875, katB (NK667_31980); catalase-peroxidase: katG.
* Nicotinate D-ribonucleotide <=> Nicotinate. Nicotinate D-ribonucleotide + Diphosphate + ADP + Orthophosphate <=> Nicotinate + 5-Phospho-alpha-D-ribose 1-diphosphate + ATP + H2O + H+ (R01724, EC 6.3.4.21). Catalysed by nicotinate phosphoribosyltransferase: pncB (NK667_09660), pncB (NK667_24385).
* Nicotinate D-ribonucleotide <=> Deamino-NAD+. Deamino-NAD+ + H2O <=> AMP + Nicotinate D-ribonucleotide (R03004, EC 3.6.1.22, 3.6.1.9). Catalysed by NAD+ diphosphatase: nudC (NK667_10350); nucleoside triphosphate diphosphatase: mazG.
* Nicotinate D-ribonucleotide <=> Nicotinate D-ribonucleoside. Nicotinate D-ribonucleotide + H2O <=> Nicotinate D-ribonucleoside + Orthophosphate (R03346, EC 3.1.3.5). Catalysed by 5'-nucleotidase: NK667_04250; 5'/3'-nucleotidase: surE.
* NAD+ <=> NADP+. NADPH + NAD+ <=> NADP+ + NADH (R00112, EC 1.6.1.1). Catalysed by NAD(P) transhydrogenase: sthA (NK667_17475).
* dGDP <=> dGTP. dGTP + Pyruvate <=> dGDP + Phosphoenolpyruvate (R01858, EC 2.7.1.40). Catalysed by pyruvate kinase: pyk.
* dGDP <=> dGMP. ATP + dGMP <=> ADP + dGDP (R02090, EC 2.7.4.8). Catalysed by guanylate kinase: gmk.
* dCDP <=> dCMP. ATP + dCMP <=> ADP + dCDP (R01665, EC 2.7.4.25). Catalysed by CMP/dCMP kinase: cmk.
* Links Enzyme N6-(lipoyl)lysine + 4-Methyl-2-oxopentanoate and [Dihydrolipoyllysine-residue (2-methylpropanoyl)transferase] S-(3-methylbutanoyl)dihydrolipoyllysine. 4-Methyl-2-oxopentanoate + Enzyme N6-(lipoyl)lysine <=> [Dihydrolipoyllysine-residue (2-methylpropanoyl)transferase] S-(3-methylbutanoyl)dihydrolipoyllysine + CO2 (R01702, EC 1.2.4.4). Catalysed by 2-oxoisovalerate dehydrogenase E1 component subunit beta: NK667_14320.
* GDP-D-mannuronate <=> (beta-D-Mannuronate)n. GDP-D-mannuronate + (beta-D-Mannuronate)n <=> (beta-D-Mannuronate)n + GDP (R08692, EC 2.4.1.33). Catalysed by mannuronan synthase: alg8 (NK667_22340).
* (beta-D-Mannuronate)n <=> (Alginate)n (R08693, EC 5.1.3.37). Catalysed by mannuronan 5-epimerase: algG (NK667_22360).
* L-Alanine <=> D-Alanine (R00401, EC 5.1.1.1). Catalysed by alanine racemase: alr (NK667_28425).
* (1R,6S)-1,6-Dihydroxycyclohexa-2,4-diene-1-carboxylate <=> Benzoate. Benzoate + NADPH + H+ + Oxygen <=> (1R,6S)-1,6-Dihydroxycyclohexa-2,4-diene-1-carboxylate + NADP+ (R05622, EC 1.14.12.10). Catalysed by benzoate/toluate 1,2-dioxygenase subunit alpha: benA; benzoate/toluate 1,2-dioxygenase subunit beta: benB; benzoate/toluate 1,2-dioxygenase reductase component: benC.
* Formate <=> CO2. Formate + NAD+ <=> H+ + CO2 + NADH (R00519, EC 1.17.1.9). Catalysed by formate dehydrogenase major subunit: fdhF (NK667_01000), fdnG (NK667_11250); formate dehydrogenase iron-sulfur subunit: NK667_01005, fdxH (NK667_11245); formate dehydrogenase subunit delta: NK667_00995; formate dehydrogenase subunit gamma: NK667_01010, NK667_11240.
* L-Citrulline <=> L-Arginine. L-Arginine + H2O <=> L-Citrulline + Ammonia (R00552, EC 3.5.3.6). Catalysed by arginine deiminase: arcA (NK667_02345).
* 4-Guanidinobutanamide <=> 4-Guanidinobutanoate. 4-Guanidinobutanamide + H2O <=> 4-Guanidinobutanoate + Ammonia (R03180, EC 3.5.1.4). Catalysed by amidase: NK667_08060, NK667_14865, NK667_20180.
* 4-Guanidinobutanoate <=> 4-Aminobutanoate. 4-Guanidinobutanoate + H2O <=> 4-Aminobutanoate + Urea (R01990, EC 3.5.3.7). Catalysed by guanidinobutyrase: speB (NK667_19680).
* 5-Guanidino-2-oxopentanoate <=> 4-Guanidinobutanal. 5-Guanidino-2-oxopentanoate <=> 4-Guanidinobutanal + CO2 (R03178, EC 4.1.1.75). Catalysed by 5-guanidino-2-oxopentanoate decarboxylase: NK667_09515.
* 4-Guanidinobutanal <=> 4-Guanidinobutanoate. 4-Guanidinobutanal + NAD+ + H2O <=> 4-Guanidinobutanoate + NADH + H+ (R03177, EC 1.2.1.54). Catalysed by 4-guanidinobutyraldehyde dehydrogenase / NAD-dependent aldehyde dehydrogenase: NK667_07980, NK667_28360.
* L-Arginine <=> 5-Guanidino-2-oxopentanoate. L-Arginine + Pyruvate <=> 5-Guanidino-2-oxopentanoate + L-Alanine (R08197, EC 2.6.1.84). Catalysed by arginine:pyruvate transaminase: NK667_10230.
* L-Arginine <=> Octopine. Octopine + H2O + Acceptor <=> L-Arginine + Pyruvate + Reduced acceptor (R12707). Catalysed by octopine oxidase subunit A: NK667_11545; octopine oxidase subunit B: NK667_11555.
* Indole <=> L-Tryptophan. L-Serine + Indole <=> L-Tryptophan + H2O (R00674, EC 4.2.1.20). Catalysed by tryptophan synthase alpha chain: trpA; tryptophan synthase beta chain: trpB.
* Pyridoxal phosphate <=> Pyridoxamine phosphate. Pyridoxamine phosphate + H2O + Oxygen <=> Pyridoxal phosphate + Ammonia + Hydrogen peroxide (R00277, EC 1.4.3.5). Catalysed by pyridoxamine 5'-phosphate oxidase: pdxH.
* Pyridoxamine phosphate <=> Pyridoxamine. ATP + Pyridoxamine <=> ADP + Pyridoxamine phosphate (R02493, EC 2.7.1.35). Catalysed by pyridoxine kinase: pdxY.
* O-Phospho-L-serine <=> L-Cysteine. O-Phospho-L-serine + Hydrogen sulfide <=> L-Cysteine + Orthophosphate (R07274, EC 2.5.1.47). Catalysed by cysteine synthase: cysK, NK667_20935.
* Tryptamine <=> Indole-3-acetaldehyde. Tryptamine + H2O + Oxygen <=> Indole-3-acetaldehyde + Ammonia + Hydrogen peroxide (R02173, EC 1.4.3.4). Catalysed by monoamine oxidase: NK667_09105, NK667_29675.
* Thymine <=> Thymidine. Thymidine + Orthophosphate <=> Thymine + 2-Deoxy-D-ribose 1-phosphate (R01570, EC 2.4.2.2). Catalysed by purine/pyrimidine-nucleoside phosphorylase: NK667_04905.
* dTTP <=> dTMP. dTTP + H2O <=> dTMP + Diphosphate (R11323, EC 3.6.1.9, 3.6.1.-). Catalysed by nucleoside triphosphate diphosphatase: mazG; nucleoside triphosphate pyrophosphatase: NK667_22930.
* dTMP <=> Thymine. dTMP + H2O <=> Thymine + 2-Deoxy-D-ribose 1-phosphate (R12956, EC 3.2.2.10). Catalysed by pyrimidine/purine-5'-nucleotide nucleosidase: ppnN.
* Thymidine <=> dTMP. dTMP + H2O <=> Thymidine + Orthophosphate (R01569, EC 3.1.3.5). Catalysed by 5'-nucleotidase: NK667_04250; 5'/3'-nucleotidase: surE.
* 7,8-Diaminononanoate <=> 8-Amino-7-(carboxyamino)nonanoate. 7,8-Diaminononanoate + CO2 <=> 8-Amino-7-(carboxyamino)nonanoate (R12933, EC 6.3.3.3). Catalysed by dethiobiotin synthetase: bioD.
* 3-Hydroxypimeloyl-CoA <=> 3-Oxopimeloyl-CoA. 3-Hydroxypimeloyl-CoA + NAD+ <=> 3-Oxopimeloyl-CoA + NADH + H+ (R05305, EC 1.1.1.35). Catalysed by 3-hydroxyacyl-CoA dehydrogenase / enoyl-CoA hydratase / 3-hydroxybutyryl-CoA epimerase: NK667_18195; 3-hydroxyacyl-CoA dehydrogenase / enoyl-CoA hydratase / 3-hydroxybutyryl-CoA epimerase / enoyl-CoA isomerase: fadB.
* 3-Oxopimeloyl-CoA <=> Glutaryl-CoA. 3-Oxopimeloyl-CoA + CoA <=> Glutaryl-CoA + Acetyl-CoA (R05586, EC 2.3.1.16). Catalysed by acetyl-CoA acyltransferase: NK667_03860, fadA.
* Biotin <=> Biotinyl-5'-AMP. ATP + Biotin <=> Diphosphate + Biotinyl-5'-AMP (R01074, EC 6.3.4.15). Catalysed by BirA family transcriptional regulator, biotin operon repressor / biotin---[acetyl-CoA-carboxylase] ligase: birA (NK667_30635).
* Biotinyl-5'-AMP <=> Holo-[carboxylase]. Biotinyl-5'-AMP + Apo-[carboxylase] <=> AMP + Holo-[carboxylase] (R05145, EC 6.3.4.15). Catalysed by BirA family transcriptional regulator, biotin operon repressor / biotin---[acetyl-CoA-carboxylase] ligase: birA.
* Urea <=> Urea-1-carboxylate. ATP + Urea + HCO3- <=> ADP + Orthophosphate + Urea-1-carboxylate (R00774, EC 6.3.4.6). Catalysed by urea/guanidine carboxylase: uca (NK667_20430).
* Urea-1-carboxylate <=> CO2. Urea-1-carboxylate + H2O <=> 2 CO2 + 2 Ammonia (R00005, EC 3.5.1.54). Catalysed by allophanate hydrolase: atzF (NK667_20435).
* Urea <=> HCO3-. Urea + 2 H2O <=> HCO3- + 2 Ammonia (R13420, EC 3.5.1.5). Catalysed by urease subunit alpha: ureC (NK667_24230); urease subunit gamma: ureA (NK667_24210).
* HCO3- <=> CO2. HCO3- + H+ <=> CO2 + H2O (R10092, EC 4.2.1.1). Catalysed by carbonic anhydrase: NK667_26830.
* alpha-Maltose 1-phosphate <=> Amylose. alpha-Maltose 1-phosphate + Amylose(n) <=> Orthophosphate + Amylose(n+2) (R09994, EC 2.4.99.16). Catalysed by starch synthase (maltosyl-transferring): NK667_12355.
* Starch <=> Dextrin. Starch <=> Dextrin + Maltose (R02112, EC 3.2.1.1). Catalysed by maltose alpha-D-glucosyltransferase / alpha-amylase: treS (NK667_12350).
* Maltodextrin <=> Maltose. Maltodextrin + H2O <=> Maltose (R11262, EC 3.2.1.1). Catalysed by maltose alpha-D-glucosyltransferase / alpha-amylase: treS.
* Maltose <=> alpha,alpha-Trehalose (R01557, EC 5.4.99.16). Catalysed by maltose alpha-D-glucosyltransferase / alpha-amylase: treS.
* Maltose <=> D-Glucose. Amylose + n D-Glucose <=> n Maltose (R05196, EC 2.4.1.25). Catalysed by 4-alpha-glucanotransferase: malQ.
* S-Adenosyl-L-homocysteine <=> S-Inosyl-L-homocysteine. S-Adenosyl-L-homocysteine + H2O <=> S-Inosyl-L-homocysteine + Ammonia (R00193, EC 3.5.4.28). Catalysed by 5-methylthioadenosine/S-adenosylhomocysteine deaminase: NK667_03940.
* Tetrahydrobiopterin <=> 4a-Hydroxytetrahydrobiopterin. L-Phenylalanine + Tetrahydrobiopterin + Oxygen <=> L-Tyrosine + 4a-Hydroxytetrahydrobiopterin (R07211, EC 1.14.16.1). Catalysed by phenylalanine-4-hydroxylase: phhA.
* 4a-Hydroxytetrahydrobiopterin <=> Dihydrobiopterin. 4a-Hydroxytetrahydrobiopterin <=> Dihydrobiopterin + H2O (R04734, EC 4.2.1.96). Catalysed by 4a-hydroxytetrahydrobiopterin dehydratase: NK667_19440.
* Tetrahydrobiopterin <=> 7,8-Dihydrobiopterin. Tetrahydrobiopterin + NADP+ <=> 7,8-Dihydrobiopterin + NADPH + H+ (R11765, EC 1.5.1.3). Catalysed by dihydrofolate reductase: NK667_29280.
* L-Ornithine <=> L-Proline. L-Ornithine <=> L-Proline + Ammonia (R00671, EC 4.3.1.12). Catalysed by ornithine cyclodeaminase: NK667_12740.
* O-Acetyl-L-serine <=> S-Sulfo-L-cysteine. O-Acetyl-L-serine + Thiosulfate <=> S-Sulfo-L-cysteine + Acetate (R03132, EC 2.5.1.144). Catalysed by S-sulfo-L-cysteine synthase (O-acetyl-L-serine-dependent): cysM (NK667_03230).
* Naringenin <=> Naringenin 7-O-beta-D-glucoside. Naringenin 7-O-beta-D-glucoside + H2O <=> Naringenin + beta-D-Glucose (R13081, EC 3.2.1.21). Catalysed by beta-glucosidase: bglX.
* Tyramine <=> 4-Hydroxyphenylacetaldehyde. Tyramine + H2O + Oxygen <=> 4-Hydroxyphenylacetaldehyde + Ammonia + Hydrogen peroxide (R02382, EC 1.4.3.4). Catalysed by monoamine oxidase: NK667_09105, NK667_29675.
* (S)-4-Hydroxymandelonitrile <=> Dhurrin. Dhurrin + H2O <=> (S)-4-Hydroxymandelonitrile + beta-D-Glucose (R10035, EC 3.2.1.21). Catalysed by beta-glucosidase: bglX.
* Reduced FMN <=> FMN. Reduced FMN + NADP+ <=> FMN + NADPH + H+ (R05706, EC 1.5.1.38). Catalysed by FMN reductase: msuE, ssuE.
* Reduced FMN <=> Dimethylbenzimidazole. Reduced FMN + Oxygen <=> Dimethylbenzimidazole + D-Erythrose 4-phosphate + H2O (R09083, EC 1.13.11.79). Catalysed by 5,6-dimethylbenzimidazole synthase: bluB (NK667_18715).
* Reduced FMN <=> Prenylated FMNH2. Dimethylallyl phosphate + Reduced FMN <=> Prenylated FMNH2 + Orthophosphate (R11225, EC 2.5.1.129). Catalysed by flavin prenyltransferase: ubiX.
* Methylamine <=> Formaldehyde. Methylamine + H2O + 2 Amicyanin <=> Formaldehyde + Ammonia + 2 Reduced amicyanin + 2 H+ (R00606, EC 1.4.9.1). Catalysed by quinohemoprotein amine dehydrogenase: peaA (NK667_05315).
* Formaldehyde <=> Formate. Formaldehyde + NAD+ + H2O <=> Formate + NADH + H+ (R00604, EC 1.2.1.46). Catalysed by glutathione-independent formaldehyde dehydrogenase: fdhA (NK667_30070).
* S-Formylglutathione <=> Formate. S-Formylglutathione + H2O <=> Formate + Glutathione (R00527, EC 3.1.2.12). Catalysed by S-formylglutathione hydrolase: fghA (NK667_21505).
* 5,6,7,8-Tetrahydromethanopterin + Formaldehyde <=> 5,10-Methylenetetrahydromethanopterin. 5,6,7,8-Tetrahydromethanopterin + Formaldehyde <=> 5,10-Methylenetetrahydromethanopterin + H2O (R08058, EC 4.2.1.147). Catalysed by 5,6,7,8-tetrahydromethanopterin hydro-lyase: fae (NK667_14760).
* Molybdoenzyme molybdenum cofactor <=> Guanylyl molybdenum cofactor. Molybdoenzyme molybdenum cofactor + GTP <=> Guanylyl molybdenum cofactor + Diphosphate (R11581, EC 2.7.7.77). Catalysed by molybdenum cofactor guanylyltransferase: mobA (NK667_04855).
* Molybdoenzyme molybdenum cofactor <=> Cytidylyl molybdenum cofactor. Molybdoenzyme molybdenum cofactor + CTP <=> Cytidylyl molybdenum cofactor + Diphosphate (R11582, EC 2.7.7.76). Catalysed by molybdenum cofactor cytidylyltransferase: NK667_03515.
* Dopamine <=> 3,4-Dihydroxyphenylacetaldehyde. Dopamine + H2O + Oxygen <=> 3,4-Dihydroxyphenylacetaldehyde + Ammonia + Hydrogen peroxide (R04300, EC 1.4.3.4). Catalysed by monoamine oxidase: NK667_09105, NK667_29675.
* 3-Methoxytyramine <=> 3-Methoxy-4-hydroxyphenylacetaldehyde. 3-Methoxytyramine + H2O + Oxygen <=> 3-Methoxy-4-hydroxyphenylacetaldehyde + Hydrogen peroxide + Ammonia (R04890, EC 1.4.3.4). Catalysed by monoamine oxidase: NK667_09105, NK667_29675.
* 5-Oxoproline <=> L-Glutamate. ATP + 5-Oxoproline + 2 H2O <=> ADP + Orthophosphate + L-Glutamate (R00251, EC 3.5.2.9). Catalysed by 5-oxoprolinase (ATP-hydrolysing) subunit B: NK667_19990.
* Propanoate <=> Propanoyl-CoA. ATP + Propanoate + CoA <=> AMP + Diphosphate + Propanoyl-CoA (R00925, EC 6.2.1.1). Catalysed by acetyl-CoA synthetase: acs, NK667_10410.
* myo-Inositol 4-phosphate <=> myo-Inositol. myo-Inositol 4-phosphate + H2O <=> myo-Inositol + Orthophosphate (R01186, EC 3.1.3.25). Catalysed by myo-inositol-1(or 4)-monophosphatase: suhB.
* Agmatine <=> N-Carbamoylputrescine. Agmatine + H2O <=> N-Carbamoylputrescine + Ammonia (R01416, EC 3.5.3.12). Catalysed by agmatine deiminase: aguA (NK667_13830), NK667_15450, NK667_15465, aguA (NK667_25755).
* N-Carbamoylputrescine <=> Putrescine. N-Carbamoylputrescine + H2O <=> Putrescine + CO2 + Ammonia (R01152, EC 3.5.1.53). Catalysed by N-carbamoylputrescine amidase: aguB (NK667_15460), aguB (NK667_25760).
* 4-Aminobutyraldehyde <=> 4-Aminobutanoate. 4-Aminobutyraldehyde + NADP+ + H2O <=> 4-Aminobutanoate + NADPH + H+ (R01986, EC 1.2.1.3). Catalysed by aldehyde dehydrogenase (NAD+): NK667_09900, NK667_11075.
* 4-Aminobutyraldehyde <=> 4-Aminobutanoate. 4-Aminobutyraldehyde + NAD+ + H2O <=> 4-Aminobutanoate + NADH + H+ (R02549, EC 1.2.1.19, 1.2.1.3, 1.2.1.-). Catalysed by aldehyde dehydrogenase (NAD+): NK667_09900, NK667_11075; aminobutyraldehyde dehydrogenase: NK667_21890, NK667_21915; 4-guanidinobutyraldehyde dehydrogenase / NAD-dependent aldehyde dehydrogenase: NK667_07980, NK667_28360.
* Putrescine <=> 4-Aminobutyraldehyde. Putrescine + 2-Oxoglutarate <=> 4-Aminobutyraldehyde + L-Glutamate (R01155, EC 2.6.1.82). Catalysed by putrescine aminotransferase: NK667_20185.
* Putrescine <=> 4-Aminobutyraldehyde. Putrescine + Pyruvate <=> 4-Aminobutyraldehyde + L-Alanine (R08714, EC 2.6.1.113). Catalysed by putrescine---pyruvate transaminase: NK667_29000.
* L-Noradrenaline <=> 3,4-Dihydroxymandelaldehyde. L-Noradrenaline + H2O + Oxygen <=> 3,4-Dihydroxymandelaldehyde + Ammonia + Hydrogen peroxide (R02532, EC 1.4.3.4). Catalysed by monoamine oxidase: NK667_09105, NK667_29675.
* 3,4-Dihydroxymandelaldehyde <=> L-Adrenaline. L-Adrenaline + H2O + Oxygen <=> 3,4-Dihydroxymandelaldehyde + Methylamine + Hydrogen peroxide (R02919, EC 1.4.3.4). Catalysed by monoamine oxidase: NK667_09105, NK667_29675.
* L-Metanephrine <=> 3-Methoxy-4-hydroxyphenylglycolaldehyde. L-Metanephrine + H2O + Oxygen <=> 3-Methoxy-4-hydroxyphenylglycolaldehyde + Hydrogen peroxide + Methylamine (R04894, EC 1.4.3.4). Catalysed by monoamine oxidase: NK667_09105, NK667_29675.
* 3,4-Dihydroxymandelaldehyde <=> 3,4-Dihydroxyphenylethyleneglycol. 3,4-Dihydroxyphenylethyleneglycol + NAD+ <=> 3,4-Dihydroxymandelaldehyde + NADH + H+ (R04880, EC 1.1.1.1). Catalysed by alcohol dehydrogenase, propanol-preferring: adhP; alcohol dehydrogenase: yiaY (NK667_20570).
* L-Normetanephrine <=> 3-Methoxy-4-hydroxyphenylglycolaldehyde. L-Normetanephrine + H2O + Oxygen <=> 3-Methoxy-4-hydroxyphenylglycolaldehyde + Ammonia + Hydrogen peroxide (R04893, EC 1.4.3.4). Catalysed by monoamine oxidase: NK667_09105, NK667_29675.
* Creatinine <=> N-Methylhydantoin. Creatinine + H2O <=> N-Methylhydantoin + Ammonia (R02922, EC 3.5.4.21). Catalysed by cytosine/creatinine deaminase: codA.
* L-Glutamate 5-semialdehyde <=> L-Glutamate. L-Glutamate 5-semialdehyde + NAD+ + H2O <=> L-Glutamate + NADH + H+ (R00245, EC 1.2.1.88). Catalysed by RHH-type transcriptional regulator, proline utilization regulon repressor / proline dehydrogenase / delta 1-pyrroline-5-carboxylate dehydrogenase: putA.
* 3'-Phosphoadenylyl sulfate <=> Adenylyl sulfate. 3'-Phosphoadenylyl sulfate + H2O <=> Adenylyl sulfate + Orthophosphate (R00508, EC 3.1.3.7). Catalysed by 3'(2'), 5'-bisphosphate nucleotidase: cysQ (NK667_25790).
* Galactitol <=> D-Tagatose. Galactitol + NAD+ <=> D-Tagatose + NADH + H+ (R02928, EC 1.1.1.16). Catalysed by galactitol 2-dehydrogenase / sorbitol dehydrogenase: NK667_09855.
* sn-Glycerol 3-phosphate <=> Glycerol. ATP + Glycerol <=> ADP + sn-Glycerol 3-phosphate (R00847, EC 2.7.1.30). Catalysed by glycerol kinase: glpK (NK667_01585).
* sn-Glycerol 3-phosphate <=> Glycerone phosphate. sn-Glycerol 3-phosphate + FAD <=> Glycerone phosphate + FADH2 (R00848, EC 1.1.5.3). Catalysed by glycerol-3-phosphate dehydrogenase: glpD (NK667_01575).
* sn-Glycerol 3-phosphate <=> 1-Acyl-sn-glycerol 3-phosphate. Acyl phosphate + sn-Glycerol 3-phosphate <=> 1-Acyl-sn-glycerol 3-phosphate + Orthophosphate (R12241, EC 2.3.1.275). Catalysed by acyl phosphate:glycerol-3-phosphate acyltransferase: plsY (NK667_30375).
* N-Acetyl-D-glucosamine 6-phosphate <=> D-Glucosamine 6-phosphate. N-Acetyl-D-glucosamine 6-phosphate + H2O <=> D-Glucosamine 6-phosphate + Acetate (R02059, EC 3.5.1.25). Catalysed by N-acetylglucosamine-6-phosphate deacetylase: nagA (NK667_22095).
* Ethanolamine <=> Acetaldehyde. Ethanolamine <=> Acetaldehyde + Ammonia (R00749, EC 4.3.1.7). Catalysed by ethanolamine ammonia-lyase large subunit: NK667_31430; ethanolamine ammonia-lyase small subunit: eutC (NK667_31425).

This pathway is Metabolic pathways - Pseudomonas nunensis.
KEGG pathway pnb01100
